1316409.3 (emmamglass/PATHGENN): Purine metabolism
Organism: Streptococcus sp. HSISB1
78 reactions and 78 genes.
The model file names no subsystems; reactions are grouped by the subsystem or pathway that their identifiers have in BiGG, VMH, KEGG or MetaCyc, so a group may be only a fragment of its pathway.
Identifiers like abi:Aboo_0905 are KEGG genes, often of other species, which seem to stand in for this genome's matching genes.

1. P1,P4-Bis(5'-nucleosyl)-tetraphosphate nucleotidohydrolase (rxn02020_c), EC 3.6.1.17
   XppppX + H2O → XMP + XTP + H+  (cytosol)
   Genes: abi:Aboo_0905

2. Xanthosine 5'-Phosphate Phosphohydrolase (rxn33762_c), EC 3.1.3.5
   H2O + XMP → Phosphate + Xanthosine  (cytosol)
   Genes: tco:Theco_1499 or hda:BB347_09580 or cprv:CYPRO_1799 or paea:R70723_06215 or llm:llmg_0192 or bih:BIP78_1623 or sif:Sinf_1015

3. RXN0-363 (rxn32246_c), EC 3.2.2.1, 3.2.2.8
   H2O + Xanthosine ⇌ D-Ribose + XAN  (cytosol)
   Genes: slu:KE3_1439

4. Xanthosine:Orthophosphate Ribosyltransferase (rxn33382_c), EC 2.4.2.-, 2.4.2.1
   XAN + Ribose 1-phosphate → Xanthosine + Phosphate  (cytosol)
   Genes: slu:KE3_0768 or sga:GALLO_0941 or ols:Olsu_1422 or sif:Sinf_0708

5. Xmp:Pyrophosphate Phosphoribosyltransferase (rxn33365_c), EC 2.4.2.22, 2.4.2.8
   PRPP + XAN → PPi + H+ + XMP  (cytosol)
   Genes: slu:KE3_0851 or ddr:Deide_04030 or slu:KE3_0015

6. IMP dehydrogenase (rxn27944_c), EC 1.1.1.205
   H2O + NAD + IMP ⇌ NADH + H+ + XMP  (cytosol)
   Genes: acf:AciM339_0729 or bvs:BARVI_12880 or sgg:SGGBAA2069_c23010

7. Gmp Synthetase (rxn27919_c), EC 6.3.4.1, 6.3.5.2
   ATP + NH3 + XMP → PPi + AMP + 3 H+ + GMP  (cytosol)
   Genes: sga:GALLO_1050 or slu:KE3_0926

8. Guanylate Kinase (rxn32176_c), EC 2.7.4.8
   ATP + H+ + GMP ⇌ GDP + ADP  (cytosol)
   Genes: sga:GALLO_0488

9. 5'-AMP nucleotidase (rxn30908_c), EC 3.1.3.5
   H2O + GMP ⇌ Phosphate + Guanosine  (cytosol)
   Genes: tco:Theco_1499 or hda:BB347_09580 or cprv:CYPRO_1799 or paea:R70723_06215 or llm:llmg_0192 or bih:BIP78_1623 or sif:Sinf_1015

10. Guanosine ribohydrolase (rxn15229_c), EC 3.2.2.1
   H2O + Guanosine ⇌ Guanine + beta-D-Ribofuranose  (cytosol)
   Genes: slu:KE3_1439

11. Deoxyguanosine:orthophosphate ribosyltransferase (rxn01446_c), EC 2.4.2.1, 2.4.2.4
   Guanine + deoxyribose-1-phosphate → Deoxyguanosine + Phosphate  (cytosol)
   Genes: slu:KE3_0768 or sga:GALLO_0941 or ols:Olsu_1422 or sif:Sinf_0708

12. Purine Nucleoside Phosphorylase (rxn30189_c), EC 2.4.2.1, 2.4.2.15
   Guanine + Ribose 1-phosphate → Guanosine + Phosphate  (cytosol)
   Genes: slu:KE3_0768 or sga:GALLO_0941 or ols:Olsu_1422 or sif:Sinf_0708

13. Diphosphate 5-Phospho-Alpha-D-Ribosyltransferase (rxn32386_c), EC 2.4.2.22, 2.4.2.7, 2.4.2.8
   PRPP + Guanine → PPi + H+ + GMP  (cytosol)
   Genes: syf:Synpcc7942_2454 or slu:KE3_0851 or ddr:Deide_04030 or slu:KE3_0015 or stb:SGPB_0686

14. Inosine-5'-Phosphate:Nadp+ Oxidoreductase (Aminating) (rxn00837_c), EC 1.6.6.8, 1.7.1.7
   NADPH + 2 H+ + GMP → NADP + NH3 + IMP  (cytosol)
   Genes: slu:KE3_0850

15. 5'-AMP nucleotidase (rxn30907_c), EC 3.1.3.5, 3.1.3.99
   H2O + IMP ⇌ Phosphate + Inosine  (cytosol)
   Genes: tco:Theco_1499 or hda:BB347_09580 or cprv:CYPRO_1799 or paea:R70723_06215 or llm:llmg_0192 or bih:BIP78_1623 or sif:Sinf_1015

16. Inosinase (rxn37600_c), EC 3.2.2.1, 3.2.2.2
   H2O + Inosine ⇌ HYXN + beta-D-Ribofuranose  (cytosol)
   Genes: slu:KE3_1439

17. Inosine:Phosphate Alpha-D-Ribosyltransferase (rxn01358_c), EC 2.4.2.1, 2.4.2.15
   HYXN + Ribose 1-phosphate → Inosine + Phosphate  (cytosol)
   Genes: slu:KE3_0768 or sga:GALLO_0941 or ols:Olsu_1422 or sif:Sinf_0708

18. Adenosine Deaminase (rxn31942_c), EC 3.5.4.4
   H2O + H+ + Adenosine ⇌ NH3 + Inosine  (cytosol)
   Genes: sif:Sinf_1293

19. Deoxyinosine:orthophosphate ribosyltransferase (rxn01985_c), EC 2.4.2.1, 2.4.2.4
   HYXN + deoxyribose-1-phosphate → Deoxyinosine + Phosphate  (cytosol)
   Genes: slu:KE3_0768 or sga:GALLO_0941 or ols:Olsu_1422 or sif:Sinf_0708

20. Deoxyadenosine Aminohydrolase (rxn32204_c), EC 3.5.4.4
   H2O + H+ + Deoxyadenosine ⇌ NH3 + Deoxyinosine  (cytosol)
   Genes: sif:Sinf_1293

21. Hypoxanthine Phosphoribosyltransferase (rxn32969_c), EC 2.4.2.8
   PRPP + HYXN → PPi + H+ + IMP  (cytosol)
   Genes: slu:KE3_0015

22. ADENYLOSUCCINATE-SYNTHASE-RXN (rxn27686_c), EC 6.3.4.4
   GTP + L-Aspartate + IMP → Phosphate + GDP + 2 H+ + Adenylosuccinate  (cytosol)
   Genes: slu:KE3_1919

23. 6-N-(1,2-dicarboxyethyl)AMP AMP-lyase (rxn27708_c), EC 4.3.2.2
   Adenylosuccinate ⇌ AMP + Fumarate  (cytosol)
   Genes: sif:Sinf_0037

24. 6-N-(1,2-Dicarboxyethyl)Amp Amp-Lyase (rxn35698_c), EC 4.3.2.2
   SAICAR ⇌ Fumarate + AICAR  (cytosol)
   Genes: sif:Sinf_0037

25. 10-Formyltetrahydrofolate:5'-phosphoribosyl-5-amino-4- (rxn27692_c), EC 2.1.2.3
   10-Formyltetrahydrofolate + AICAR ⇌ FAICAR + Tetrahydrofolate  (cytosol)
   Genes: sif:Sinf_0032

26. Phosphoribosylglycinamide Formyltransferase (rxn32750_c), EC 2.1.2.2
   10-Formyltetrahydrofolate + GAR ⇌ H+ + Tetrahydrofolate + N-Formyl-GAR  (cytosol)
   Genes: sga:GALLO_0029

27. Phosphoribosylformylglycinamidine Synthase (rxn32174_c), EC 6.3.5.3
   N-Formyl-GAR + H2O + ATP + L-Glutamine → ADP + Phosphate + L-Glutamate + H+ + 5'-Phosphoribosylformylglycinamidine  (cytosol)
   Genes: sga:GALLO_0026

28. Phosphoribosylformylglycinamidine Cyclo-Ligase (rxn32851_c), EC 6.3.3.1
   5'-Phosphoribosylformylglycinamidine + ATP ⇌ AIR + ADP + Phosphate + H+  (cytosol)
   Genes: bpro:PMF13cell1_05378 or ruk:A4V00_16220 or clt:CM240_2724 or sga:GALLO_0028

29. 5-Amino-1-(5-Phospho-D-Ribosyl)Imidazole:Carbon-Dioxide Ligase (Adp-Forming) (rxn05114_c), EC 6.3.4.18
   ATP + H2CO3 + AIR → 5-phosphoribosyl-5-carboxyaminoimidazole + ADP + Phosphate + 2 H+  (cytosol)
   Genes: sif:Sinf_0036

30. IMP 1,2-hydrolase (decyclizing) (rxn30710_c), EC 2.1.2.3, 3.5.4.10
   FAICAR → IMP + H2O  (cytosol)
   Genes: sif:Sinf_0032

31. N-Ribosyladenine Ribohydrolase (rxn37586_c), EC 3.2.2.1, 3.2.2.7
   H2O + Adenosine ⇌ Adenine + beta-D-Ribofuranose  (cytosol)
   Genes: slu:KE3_1439

32. Purine Nucleoside Phosphorylase (rxn30188_c), EC 2.4.2.1
   Adenosine + Phosphate ⇌ Adenine + Ribose 1-phosphate  (cytosol)
   Genes: slu:KE3_0768 or sga:GALLO_0941 or ols:Olsu_1422 or sif:Sinf_0708

33. Deoxyadenosine:orthophosphate ribosyltransferase (rxn01859_c), EC 2.4.2.1
   Adenine + deoxyribose-1-phosphate → Deoxyadenosine + Phosphate  (cytosol)
   Genes: slu:KE3_0768 or sga:GALLO_0941 or ols:Olsu_1422 or sif:Sinf_0708

34. ATP:deoxyadenosine 5'-phosphotransferase (rxn01508_c), EC 2.7.1.76
   ATP + Deoxyadenosine ⇌ ADP + H+ + dAMP  (cytosol)
   Genes: lde:LDBND_2039

35. Atp:Damp Phosphotransferase (rxn32473_c), EC 2.7.4.11, 2.7.4.3
   dAMP + ATP + H+ ⇌ ADP + dADP  (cytosol)
   Genes: sif:Sinf_0067

36. 2'-Deoxyadenosine 5'-diphosphate:oxidized-thioredoxin (rxn30428_c), EC 1.17.4.1
   ADP + trdrd ⇌ dADP + H2O + trdox  (cytosol)
   Genes: sif:Sinf_0578 or jpo:G7058_09485 or amt:Amet_4520 or slu:KE3_0650

37. dATP:pyruvate 2-O-phosphotransferase (rxn35439_c), EC 2.7.1.40
   Phosphoenolpyruvate + H+ + dADP ⇌ Pyruvate + dATP  (cytosol)
   Genes: slu:KE3_0820

38. GTP:pyruvate 2-O-phosphotransferase (rxn35442_c), EC 2.7.1.40
   GDP + Phosphoenolpyruvate + H+ ⇌ Pyruvate + GTP  (cytosol)
   Genes: slu:KE3_0820

39. dATP:pyruvate O2-phosphotransferase (rxn35430_c), EC 2.7.1.40
   Phosphoenolpyruvate + H+ + dGDP ⇌ Pyruvate + dGTP  (cytosol)
   Genes: slu:KE3_0820

40. 2'-Deoxyguanosine 5'-triphosphate diphosphohydrolase (rxn32974_c), EC 3.6.1.-, 3.6.1.19
   H2O + dGTP → PPi + 2 H+ + dGMP  (cytosol)
   Genes: ntr:B0W44_04475 or slu:KE3_1662

41. Dgmp Phosphotransferase (rxn32939_c), EC 2.7.4.12, 2.7.4.8
   dGMP + ATP + H+ ⇌ dGDP + ADP  (cytosol)
   Genes: sga:GALLO_0488

42. 2'-Deoxyguanosine 5'-diphosphate:oxidized-thioredoxin (rxn30429_c), EC 1.17.4.1
   GDP + trdrd ⇌ H2O + dGDP + trdox  (cytosol)
   Genes: sif:Sinf_0578 or jpo:G7058_09485 or amt:Amet_4520 or slu:KE3_0650

43. Dgdp Phosphotransferase (rxn33383_c), EC 2.7.4.6
   ATP + dGDP ⇌ ADP + dGTP  (cytosol)
   Genes: slu:KE3_1328

44. 2'-Deoxyguanosine 5'-monophosphate phosphohydrolase (rxn32378_c), EC 3.1.3.5
   H2O + dGMP → Phosphate + Deoxyguanosine  (cytosol)
   Genes: tco:Theco_1499 or hda:BB347_09580 or cprv:CYPRO_1799 or paea:R70723_06215 or llm:llmg_0192 or bih:BIP78_1623 or sif:Sinf_1015

45. Dadp Phosphotransferase (rxn31847_c), EC 2.7.4.6
   ATP + dADP ⇌ ADP + dATP  (cytosol)
   Genes: slu:KE3_1328

46. 2'-Deoxyadenosine 5'-monophosphate phosphohydrolase (rxn33474_c), EC 3.1.3.5
   H2O + dAMP → Phosphate + Deoxyadenosine  (cytosol)
   Genes: tco:Theco_1499 or hda:BB347_09580 or cprv:CYPRO_1799 or paea:R70723_06215 or llm:llmg_0192 or bih:BIP78_1623 or sif:Sinf_1015

47. ADENPRIBOSYLTRAN-RXN (rxn38024_c), EC 2.4.2.7, 2.4.2.8
   PRPP + Adenine → PPi + AMP + H+  (cytosol)
   Genes: syf:Synpcc7942_2454 or slu:KE3_0015 or stb:SGPB_0686

48. GMP synthase (rxn38134_c), EC 6.3.5.2
   H2O + ATP + L-Glutamine + XMP → PPi + AMP + L-Glutamate + 3 H+ + GMP  (cytosol)
   Genes: sga:GALLO_1050 or slu:KE3_0926

49. XTP pyrophosphohydrolase (rxn01962_c), EC 3.6.1.-, 3.6.1.19, 3.6.1.66
   XTP + H2O → PPi + 2 H+ + XMP  (cytosol)
   Genes: ntr:B0W44_04475 or slu:KE3_1662

50. Bis(5'-Nucleosyl)-Tetraphosphatase (Asymmetrical) (rxn32324_c), EC 3.6.1.17
   GppppG + H2O → GTP + GMP + H+  (cytosol)
   Genes: abi:Aboo_0905

51. Sulfate Adenylyltransferase (rxn33490_c), EC 2.7.7.4
   PPi + APS → Sulfate + ATP  (cytosol)
   Genes: gur:Gura_3828 or rpe:RPE_1761 or fer:FNB15_04195 or cfm:BJL90_12025 or sphs:ETR14_17095 or bvl:BF3285c1_0489

52. Adenylylsulfate Kinase (rxn27688_c), EC 2.7.1.25
   ATP + APS ⇌ 3-phosphoadenylylsulfate + ADP + H+  (cytosol)
   Genes: gur:Gura_3828 or rpe:RPE_1761 or fer:FNB15_04195 or cfm:BJL90_12025 or sphs:ETR14_17095 or bvl:BF3285c1_0489

53. Adp-Ribose Pyrophosphatase (rxn28560_c), EC 3.6.1.-, 3.6.1.13, 3.6.1.21
   ADPribose + H2O → AMP + 2 H+ + ribose-5-phosphate  (cytosol)
   Genes: sga:GALLO_1721 or carg:RSJ17_12225

54. Glutamine Ribosylpyrophosphate 5-Phosphate Amidotransferase (rxn28100_c), EC 2.4.2.14
   H2O + L-Glutamine + PRPP → 5-Phosphoribosylamine + PPi + L-Glutamate + H+  (cytosol)
   Genes: slu:KE3_0326

55. Phosphoribosylglycinamide Synthetase (rxn27916_c), EC 6.3.4.13
   ATP + Glycine + 5-Phosphoribosylamine → GAR + ADP + Phosphate + H+  (cytosol)
   Genes: slu:KE3_0330

56. Urate,Nadh:Oxygen Oxidoreductase (5-Hydroxyisourate Forming) (rxn16356_c), EC 1.14.13.113
   Urate + NADH + O2 + H+ → 5-Hydroxyisourate + H2O + NAD  (cytosol)
   Genes: kgy:EHF36_08190

57. 3.6.4.9-RXN (rxn38233_c), EC 3.6.1.15, 3.6.1.3, 3.6.1.5
   H2O + ATP → ADP + Phosphate + H+  (cytosol)
   Genes: chg:AXF12_06605 or cmq:B840_02390 or aaxa:NCTC10138_00241 or kur:ASO14_290 or sif:Sinf_0357 or saf:SULAZ_1426

58. Adenylate Cyclase, Nucleus (rxn35429_c), EC 4.6.1.1
   ATP → cAMP + PPi + H+  (cytosol)
   Genes: dfl:DFE_0830 or bof:FQV39_14950 or aba:Acid345_2395 or msl:Msil_1887 or arp:NIES39_E02730

59. Guanylate Cyclase, Nucleus (rxn35443_c), EC 4.6.1.1, 4.6.1.2
   GTP → cGMP + PPi + H+  (cytosol)
   Genes: dfl:DFE_0830 or bof:FQV39_14950 or aba:Acid345_2395 or msl:Msil_1887 or arp:NIES39_E02730

60. Adenylokinase (rxn27685_c), EC 2.7.4.3
   ATP + AMP + H+ ⇌ 2 ADP  (cytosol)
   Genes: sif:Sinf_0067

61. 5'-Nucleotidase (rxn31973_c), EC 3.1.3.5
   H2O + AMP → Phosphate + Adenosine  (cytosol)
   Genes: tco:Theco_1499 or hda:BB347_09580 or cprv:CYPRO_1799 or paea:R70723_06215 or llm:llmg_0192 or bih:BIP78_1623 or sif:Sinf_1015

62. 1-(5'-Phosphoribosyl)-5-Amino-4-Imidazolecarboxamide:Pyrophosphate Phosphoribosyltransferase (rxn03039_c), EC 2.4.2.7
   5-Amino-4-imidazolecarboxyamide + PRPP → AICAR + PPi + H+  (cytosol)
   Genes: syf:Synpcc7942_2454 or stb:SGPB_0686

63. Gtp Diphosphokinase (rxn33193_c), EC 2.7.6.5
   ATP + GTP ⇌ AMP + 2 H+ + Guanosine 5'-triphosphate,3'-diphosphate  (cytosol)
   Genes: sga:GALLO_1281 or lai:LAC30SC_07970 or slu:KE3_0122 or slu:KE3_0837

64. Guanosine-5'-Triphosphate,3'-Diphosphate Pyrophosphatase (rxn33412_c), EC 3.6.1.11, 3.6.1.40
   Guanosine 5'-triphosphate,3'-diphosphate + H2O → Guanosine 3',5'-bis(diphosphate) + Phosphate + H+  (cytosol)
   Genes: tav:G4V39_10830

65. Guanosine-3',5'-bis(diphosphate) 3'-pyrophosphohydrolase (rxn33062_c), EC 3.1.7.2
   H2O + Guanosine 3',5'-bis(diphosphate) → PPi + GDP  (cytosol)
   Genes: ral:Rumal_2551 or slu:KE3_0122

66. Phosphoribosylaminoimidazole-Succinocarboxamide Synthetase (rxn37546_c), EC 6.3.2.6
   5'-Phosphoribosyl-4-carboxy-5-aminoimidazole + ATP + L-Aspartate → ADP + Phosphate + 2 H+ + SAICAR  (cytosol)
   Genes: slu:KE3_0324

67. GTP diphosphohydrolase (diphosphate-forming) (rxn33568_c), EC 3.6.1.19, 3.6.1.8
   H2O + GTP → PPi + 2 H+ + GMP  (cytosol)
   Genes: ntr:B0W44_04475 or slu:KE3_1662

68. 5-carboxyamino-1-(5-phospho-D-ribosyl)imidazole carboxymutase (rxn05115_c), EC 5.4.99.18
   5'-Phosphoribosyl-4-carboxy-5-aminoimidazole → H+ + 5-phosphoribosyl-5-carboxyaminoimidazole  (cytosol)
   Genes: sif:Sinf_0035

69. ATP:IDP phosphotransferase (rxn33573_c), EC 2.7.4.6
   ATP + IDP ⇌ ADP + ITP  (cytosol)
   Genes: slu:KE3_1328

70. Inosine 5'-triphosphate pyrophosphohydrolase (rxn32148_c), EC 3.6.1.-, 3.6.1.19, 3.6.1.8
   H2O + ITP → PPi + 2 H+ + IMP  (cytosol)
   Genes: ntr:B0W44_04475 or slu:KE3_1662

71. ATP:ADP phosphatransferase (rxn14393_c)
   →
   Genes: slu:KE3_1328 Closed in the default model.

72. Gdp Phosphotransferase (rxn33024_c), EC 2.7.4.6
   ATP + GDP ⇌ ADP + GTP  (cytosol)
   Genes: slu:KE3_1328

73. Atp:Didp Phosphotransferase (rxn02517_c), EC 2.7.4.6
   dIDP + ATP ⇌ dITP + ADP  (cytosol)
   Genes: slu:KE3_1328

74. 2'-Deoxyinosine-5'-triphosphate pyrophosphohydrolase (rxn02518_c), EC 3.6.1.-, 3.6.1.19
   dITP + H2O → dIMP + PPi + 2 H+  (cytosol)
   Genes: ntr:B0W44_04475 or slu:KE3_1662

75. APS:ATP adenylyltransferase (rxn35431_c), EC 2.7.7.53
   ATP + APS → Sulfate + H+ + AppppA  (cytosol)
   Genes: cef:CE0265

76. P1,P4-Bis(5'-Adenosyl)-Tetraphosphate Adenylohydrolase (rxn00133_c), EC 3.6.1.17, 3.6.1.61
   AppppA + H2O ⇌ ATP + AMP + H+  (cytosol)
   Genes: abi:Aboo_0905

77. Bis(5'-Nucleosyl)-Tetraphosphatase (Symmetrical) (rxn35438_c), EC 3.6.1.41
   H2O + AppppA ⇌ 2 ADP  (cytosol)
   Genes: esu:EUS_18920

78. ADP:ATP adenylyltransferase (rxn35428_c), EC 2.7.7.53
   ATP + ADP → Phosphate + H+ + AppppA  (cytosol)
   Genes: cef:CE0265